# RNA degradation - Shewanella sp. WE21
KEGG pathway shew03018
Organism: Shewanella sp. WE21 (Prokaryotes > Bacteria > other Gammaproteobacteria > Shewanella)
Derived from the reference map by orthology, which does not show that the pathway is active here.
Class: Genetic Information Processing > Folding, sorting and degradation

[Genes]
  CKQ84_01650: RNA pyrophosphohydrolase [K08311; EC 3.6.1.-]
  CKQ84_22805: ribonuclease E [K08300; EC 3.1.26.12]
  CKQ84_05440: ATP-dependent RNA helicase RhlB [K03732; EC 5.6.2.7]
  CKQ84_14135: phosphopyruvate hydratase [K01689; EC 4.2.1.11]
  pnp (CKQ84_13705): polyribonucleotide nucleotidyltransferase [K00962; EC 2.7.7.8]
  CKQ84_01015: RNA helicase [K11927; EC 5.6.2.7]
  CKQ84_01315: DEAD/DEAH box helicase [K11927; EC 5.6.2.7]
  CKQ84_12475: ATP-dependent RNA helicase [K11927; EC 5.6.2.7]
  CKQ84_13240: DEAD/DEAH box helicase [K11927; EC 5.6.2.7]
  CKQ84_14580: RNA helicase [K11927; EC 5.6.2.7]
  CKQ84_16315: RNA helicase [K11927; EC 5.6.2.7]
  CKQ84_18520: DEAD/DEAH box helicase [K11927; EC 5.6.2.7]
  rnr (CKQ84_11675): ribonuclease R [K12573; EC 3.1.13.1]
  CKQ84_11195: ATP-dependent RNA helicase [K05592; EC 5.6.2.7]
  recQ (CKQ84_10290): DNA helicase RecQ [K03654; EC 5.6.2.4]
  CKQ84_20210: recombinase RecQ [K03654; EC 5.6.2.4]
  rho (CKQ84_05450): transcription termination factor Rho [K03628]
  CKQ84_13215: molecular chaperone DnaK [K04043]
  groL (CKQ84_11400): chaperonin GroEL [K04077; EC 5.6.1.7]
  CKQ84_04530: RNA-binding protein Hfq [K03666]
  ppk1 (CKQ84_21920): polyphosphate kinase 1 [K00937; EC 2.7.4.1]
  CKQ84_12365: poly(A) polymerase [K00970; EC 2.7.7.19]
